One subsystem of Path2Models BMID000000140804, a genome-scale metabolic model of Jonesia denitrificans (strain ATCC 14870 / DSM 20603 / CIP 55134): 15 reactions and 25 genes.
The model assigns no subsystems; reactions are grouped by the KEGG pathway of their KEGG reaction, so a group may be only a fragment of its pathway. Arrows are two-way because the pipeline did not curate directions.

1. ATP:L-aspartate 4-phosphotransferase, EC 2.7.2.4
   ATP + L-aspartate(1-) ⇌ 4-phosphonato-L-aspartic acid(2-) + ADP  (intracellular)
   Genes: Jden_0419 or MetaCyc_GH77_430_MONOMER

2. L-Aspartate-4-semialdehyde:NADP+ oxidoreductase (phosphorylating), EC 1.2.1.11
   H(+) + 4-phosphonato-L-aspartic acid(2-) + NADPH ⇌ L-aspartate 4-semialdehyde + NADP(+) + phosphate  (intracellular)
   Genes: Jden_0420 or MetaCyc_GH77_431_MONOMER

3. L-Homoserine:NAD+ oxidoreductase, EC 1.1.1.3
   H(+) + NADH(2-) + L-aspartate 4-semialdehyde ⇌ L-homoserine zwitterion + NAD(+)  (intracellular)
   Genes: Jden_1790

4. L-homoserine:NADP+ oxidoreductase, EC 1.1.1.3
   H(+) + L-aspartate 4-semialdehyde + NADPH ⇌ L-homoserine zwitterion + NADP(+)  (intracellular)
   Genes: Jden_1790 or MetaCyc_GH77_1847_MONOMER

5. 2,3,4,5-Tetrahydrodipicolinate:NADP+ oxidoreductase, EC 1.3.1.26
   H(+) + NADPH + (S)-2,3-dihydrodipicolinate ⇌ (S)-2,3,4,5-tetrahydrodipicolinate(2-) + NADP(+)  (intracellular)
   Genes: Jden_1027

6. 2,3,4,5-Tetrahydrodipicolinate:NAD+ oxidoreductase, EC 1.3.1.26
   H(+) + NADH(2-) + (S)-2,3-dihydrodipicolinate ⇌ (S)-2,3,4,5-tetrahydrodipicolinate(2-) + NAD(+)  (intracellular)
   Genes: Jden_1027

7. Succinyl-CoA:2,3,4,5-tetrahydropyridine-2,6-dicarboxylate N-succinyltransferase, EC 2.3.1.117
   H2O + (S)-2,3,4,5-tetrahydrodipicolinate(2-) + succinyl-CoA(5-) ⇌ CoA + L-2-succinylamino-6-oxoheptanedioate(3-)  (intracellular)
   Genes: Jden_0804

8. R04336, EC 3.5.99.-
   H(+) + H2O + (S)-2,3,4,5-tetrahydrodipicolinate(2-) ⇌ (S)-2-amino-6-oxopimelate  (intracellular)

9. L-aspartate-4-semialdehyde hydro-lyase [adding pyruvate and cyclizing; (2S,4S)-4-hydroxy-2,3,4,5-tetrahydrodipicolinate-forming], EC 4.3.3.-, 4.3.3.7
   pyruvate + L-aspartate 4-semialdehyde ⇌ H(+) + H2O + (4S)-4-hydroxy-2,3,4,5-tetrahydro-(2S)-dipicolinate  (intracellular)
   Genes: Jden_1032 or Jden_1188 or MetaCyc_GH77_1063_MONOMER or MetaCyc_GH77_1223_MONOMER

10. UDP-N-acetylmuramoyl-L-alanyl-D-glutamyl-meso-2,6-diaminoheptanedioate:D-alanyl-D-alanine ligase(ADP-forming), EC 6.3.2.10, 6.3.2.15
   H(+) + UDP-N-acetylmuramoyl-L-alanyl-D-glutamyl-6-carboxy-L-lysyl-D-alanyl-D-alanine + ADP + phosphate ⇌ UDP-N-acetylmuramoyl-L-alanyl-D-gamma-glutamyl-meso-2,6-diaminoheptanedioate(4-) + ATP + D-alanyl-D-alanine  (intracellular)
   Genes: Jden_1070 or MetaCyc_GH77_1101_MONOMER

11. UDP-N-acetylmuramoyl-L-alanyl-D-glutamate:(L)-meso-2,6-diaminoheptanedioate gamma-ligase (ADP-forming), EC 6.3.2.13
   H(+) + UDP-N-acetylmuramoyl-L-alanyl-D-gamma-glutamyl-meso-2,6-diaminoheptanedioate(4-) + ADP + phosphate ⇌ ATP + meso-2,6-diaminopimelic acid dizwitterion + UDP-N-acetylmuramoyl-L-alanyl-D-glutamate(4-)  (intracellular)
   Genes: Jden_1069 or MetaCyc_GH77_1100_MONOMER

12. LL-2,6-Diaminoheptanedioate 2-epimerase, EC 5.1.1.7
   (2S,6S)-2,6-diaminopimelic acid dizwitterion ⇌ meso-2,6-diaminopimelic acid dizwitterion  (intracellular)
   Genes: Jden_1049 or MetaCyc_GH77_1080_MONOMER

13. meso-2,6-diaminoheptanedioate carboxy-lyase (L-lysine-forming), EC 4.1.1.20
   H(+) + meso-2,6-diaminopimelic acid dizwitterion ⇌ CO(2) + L-lysinium(1+)  (intracellular)
   Genes: Jden_1792 or Jden_2537 or MetaCyc_GH77_1849_MONOMER or MetaCyc_GH77_2617_MONOMER

14. N-Succinyl-LL-2,6-diaminoheptanedioate amidohydrolase, EC 3.5.1.18
   succinate(2-) + (2S,6S)-2,6-diaminopimelic acid dizwitterion ⇌ N-(3-carboxylatopropionyl)-LL-2,6-diaminopimelate(2-) + H2O  (intracellular)
   Genes: Jden_0805 or MetaCyc_GH77_829_MONOMER

15. 2-Hydroxybutane-1,2,4-tricarboxylate hydro-lyase, EC 4.2.1.114, 4.2.1.36, 4.2.1.79
   H2O + but-1-ene-1,2,4-tricarboxylate ⇌ (2R)-homocitrate  (intracellular)
   Genes: Jden_1402

Genes: Jden_0419, MetaCyc_GH77_430_MONOMER, Jden_0420, MetaCyc_GH77_431_MONOMER, Jden_1790, MetaCyc_GH77_1847_MONOMER, Jden_1070, MetaCyc_GH77_1101_MONOMER, Jden_1032, Jden_1188, MetaCyc_GH77_1063_MONOMER, MetaCyc_GH77_1223_MONOMER, Jden_1027, Jden_0804, Jden_0805, MetaCyc_GH77_829_MONOMER, Jden_1049, MetaCyc_GH77_1080_MONOMER, Jden_1792, Jden_2537, MetaCyc_GH77_1849_MONOMER, MetaCyc_GH77_2617_MONOMER, Jden_1069, MetaCyc_GH77_1100_MONOMER, Jden_1402

Subsystem: Lysine biosynthesis